Choline/ethanolaminephosphotransferase 1 (gene CEPT1, UniProt Q9Y6K0, HMDBP03349, locus 1p13.3); also called hCEPT1 (part 7 of 18)

Organism: Homo sapiens

Pathways:
Phosphatidylethanolamine Biosynthesis PE(22:5(7Z,10Z,13Z,16Z,19Z)/20:1(11Z)) (SMP15793); Phosphatidylethanolamine Biosynthesis PE(22:5(7Z,10Z,13Z,16Z,19Z)/20:2(11Z,14Z)) (SMP15794); Phosphatidylethanolamine Biosynthesis PE(22:5(7Z,10Z,13Z,16Z,19Z)/20:3(5Z,8Z,11Z)) (SMP15795); Phosphatidylethanolamine Biosynthesis PE(22:5(7Z,10Z,13Z,16Z,19Z)/20:3(8Z,11Z,14Z)) (SMP15796); Phosphatidylethanolamine Biosynthesis PE(22:5(7Z,10Z,13Z,16Z,19Z)/20:4(5Z,8Z,11Z,14Z)) (SMP15797); Phosphatidylethanolamine Biosynthesis PE(22:5(7Z,10Z,13Z,16Z,19Z)/20:4(8Z,11Z,14Z,17Z)) (SMP15798); Phosphatidylethanolamine Biosynthesis PE(22:5(7Z,10Z,13Z,16Z,19Z)/20:5(5Z,8Z,11Z,14Z,17Z)) (SMP15799); Phosphatidylethanolamine Biosynthesis PE(22:5(7Z,10Z,13Z,16Z,19Z)/22:0) (SMP15800); Phosphatidylethanolamine Biosynthesis PE(22:5(7Z,10Z,13Z,16Z,19Z)/22:1(13Z)) (SMP15801); Phosphatidylethanolamine Biosynthesis PE(22:5(7Z,10Z,13Z,16Z,19Z)/22:2(13Z,16Z)) (SMP15802); Phosphatidylethanolamine Biosynthesis PE(22:5(7Z,10Z,13Z,16Z,19Z)/22:4(7Z,10Z,13Z,16Z)) (SMP15803); Phosphatidylethanolamine Biosynthesis PE(22:5(7Z,10Z,13Z,16Z,19Z)/22:5(4Z,7Z,10Z,13Z,16Z)) (SMP15804); Phosphatidylethanolamine Biosynthesis PE(22:5(7Z,10Z,13Z,16Z,19Z)/22:5(7Z,10Z,13Z,16Z,19Z)) (SMP15805); Phosphatidylethanolamine Biosynthesis PE(22:5(7Z,10Z,13Z,16Z,19Z)/22:6(4Z,7Z,10Z,13Z,16Z,19Z)) (SMP15806); Phosphatidylethanolamine Biosynthesis PE(22:5(7Z,10Z,13Z,16Z,19Z)/24:0) (SMP15807); Phosphatidylethanolamine Biosynthesis PE(22:5(7Z,10Z,13Z,16Z,19Z)/24:1(15Z)) (SMP15808); Phosphatidylethanolamine Biosynthesis PE(22:6(4Z,7Z,10Z,13Z,16Z,19Z)/14:0) (SMP15809); Phosphatidylethanolamine Biosynthesis PE(22:6(4Z,7Z,10Z,13Z,16Z,19Z)/14:1(9Z)) (SMP15810); Phosphatidylethanolamine Biosynthesis PE(22:6(4Z,7Z,10Z,13Z,16Z,19Z)/15:0) (SMP15811); Phosphatidylethanolamine Biosynthesis PE(22:6(4Z,7Z,10Z,13Z,16Z,19Z)/16:0) (SMP15812); Phosphatidylethanolamine Biosynthesis PE(22:6(4Z,7Z,10Z,13Z,16Z,19Z)/16:1(9Z)) (SMP15813); Phosphatidylethanolamine Biosynthesis PE(22:6(4Z,7Z,10Z,13Z,16Z,19Z)/18:0) (SMP15814); Phosphatidylethanolamine Biosynthesis PE(22:6(4Z,7Z,10Z,13Z,16Z,19Z)/18:1(11Z)) (SMP15815); Phosphatidylethanolamine Biosynthesis PE(22:6(4Z,7Z,10Z,13Z,16Z,19Z)/18:1(9Z)) (SMP15816); Phosphatidylethanolamine Biosynthesis PE(22:6(4Z,7Z,10Z,13Z,16Z,19Z)/18:2(9Z,12Z)) (SMP15817); Phosphatidylethanolamine Biosynthesis PE(22:6(4Z,7Z,10Z,13Z,16Z,19Z)/18:3(6Z,9Z,12Z)) (SMP15818); Phosphatidylethanolamine Biosynthesis PE(22:6(4Z,7Z,10Z,13Z,16Z,19Z)/18:3(9Z,12Z,15Z)) (SMP15819); Phosphatidylethanolamine Biosynthesis PE(22:6(4Z,7Z,10Z,13Z,16Z,19Z)/18:4(6Z,9Z,12Z,15Z)) (SMP15820); Phosphatidylethanolamine Biosynthesis PE(22:6(4Z,7Z,10Z,13Z,16Z,19Z)/20:0) (SMP15821); Phosphatidylethanolamine Biosynthesis PE(22:6(4Z,7Z,10Z,13Z,16Z,19Z)/20:1(11Z)) (SMP15822); Phosphatidylethanolamine Biosynthesis PE(22:6(4Z,7Z,10Z,13Z,16Z,19Z)/20:2(11Z,14Z)) (SMP15823); Phosphatidylethanolamine Biosynthesis PE(22:6(4Z,7Z,10Z,13Z,16Z,19Z)/20:3(5Z,8Z,11Z)) (SMP15824); Phosphatidylethanolamine Biosynthesis PE(22:6(4Z,7Z,10Z,13Z,16Z,19Z)/20:3(8Z,11Z,14Z)) (SMP15825); Phosphatidylethanolamine Biosynthesis PE(22:6(4Z,7Z,10Z,13Z,16Z,19Z)/20:4(5Z,8Z,11Z,14Z)) (SMP15826); Phosphatidylethanolamine Biosynthesis PE(22:6(4Z,7Z,10Z,13Z,16Z,19Z)/20:4(8Z,11Z,14Z,17Z)) (SMP15827); Phosphatidylethanolamine Biosynthesis PE(22:6(4Z,7Z,10Z,13Z,16Z,19Z)/20:5(5Z,8Z,11Z,14Z,17Z)) (SMP15828); Phosphatidylethanolamine Biosynthesis PE(22:6(4Z,7Z,10Z,13Z,16Z,19Z)/22:0) (SMP15829); Phosphatidylethanolamine Biosynthesis PE(22:6(4Z,7Z,10Z,13Z,16Z,19Z)/22:1(13Z)) (SMP15830); Phosphatidylethanolamine Biosynthesis PE(22:6(4Z,7Z,10Z,13Z,16Z,19Z)/22:2(13Z,16Z)) (SMP15831); Phosphatidylethanolamine Biosynthesis PE(22:6(4Z,7Z,10Z,13Z,16Z,19Z)/22:4(7Z,10Z,13Z,16Z)) (SMP15832); Phosphatidylethanolamine Biosynthesis PE(22:6(4Z,7Z,10Z,13Z,16Z,19Z)/22:5(4Z,7Z,10Z,13Z,16Z)) (SMP15833); Phosphatidylethanolamine Biosynthesis PE(22:6(4Z,7Z,10Z,13Z,16Z,19Z)/22:5(7Z,10Z,13Z,16Z,19Z)) (SMP15834); Phosphatidylethanolamine Biosynthesis PE(22:6(4Z,7Z,10Z,13Z,16Z,19Z)/22:6(4Z,7Z,10Z,13Z,16Z,19Z)) (SMP15835); Phosphatidylethanolamine Biosynthesis PE(22:6(4Z,7Z,10Z,13Z,16Z,19Z)/24:0) (SMP15836); Phosphatidylethanolamine Biosynthesis PE(22:6(4Z,7Z,10Z,13Z,16Z,19Z)/24:1(15Z)) (SMP15837); Phosphatidylethanolamine Biosynthesis PE(24:0/14:0) (SMP15838); Phosphatidylethanolamine Biosynthesis PE(24:0/14:1(9Z)) (SMP15839); Phosphatidylethanolamine Biosynthesis PE(24:0/15:0) (SMP15840); Phosphatidylethanolamine Biosynthesis PE(24:0/16:0) (SMP15841); Phosphatidylethanolamine Biosynthesis PE(24:0/16:1(9Z)) (SMP15842); Phosphatidylethanolamine Biosynthesis PE(24:0/18:0) (SMP15843); Phosphatidylethanolamine Biosynthesis PE(24:0/18:1(11Z)) (SMP15844); Phosphatidylethanolamine Biosynthesis PE(24:0/18:1(9Z)) (SMP15845); Phosphatidylethanolamine Biosynthesis PE(24:0/18:2(9Z,12Z)) (SMP15846); Phosphatidylethanolamine Biosynthesis PE(24:0/18:3(6Z,9Z,12Z)) (SMP15847); Phosphatidylethanolamine Biosynthesis PE(24:0/18:3(9Z,12Z,15Z)) (SMP15848); Phosphatidylethanolamine Biosynthesis PE(24:0/18:4(6Z,9Z,12Z,15Z)) (SMP15849); Phosphatidylethanolamine Biosynthesis PE(24:0/20:0) (SMP15850); Phosphatidylethanolamine Biosynthesis PE(24:0/20:1(11Z)) (SMP15851); Phosphatidylethanolamine Biosynthesis PE(24:0/20:2(11Z,14Z)) (SMP15852); Phosphatidylethanolamine Biosynthesis PE(24:0/20:3(5Z,8Z,11Z)) (SMP15853); Phosphatidylethanolamine Biosynthesis PE(24:0/20:3(8Z,11Z,14Z)) (SMP15854); Phosphatidylethanolamine Biosynthesis PE(24:0/20:4(5Z,8Z,11Z,14Z)) (SMP15855); Phosphatidylethanolamine Biosynthesis PE(24:0/20:4(8Z,11Z,14Z,17Z)) (SMP15856); Phosphatidylethanolamine Biosynthesis PE(24:0/20:5(5Z,8Z,11Z,14Z,17Z)) (SMP15857); Phosphatidylethanolamine Biosynthesis PE(24:0/22:0) (SMP15858); Phosphatidylethanolamine Biosynthesis PE(24:0/22:1(13Z)) (SMP15859); Phosphatidylethanolamine Biosynthesis PE(24:0/22:2(13Z,16Z)) (SMP15860); Phosphatidylethanolamine Biosynthesis PE(24:0/22:4(7Z,10Z,13Z,16Z)) (SMP15861); Phosphatidylethanolamine Biosynthesis PE(24:0/22:5(4Z,7Z,10Z,13Z,16Z)) (SMP15862); Phosphatidylethanolamine Biosynthesis PE(24:0/22:5(7Z,10Z,13Z,16Z,19Z)) (SMP15863); Phosphatidylethanolamine Biosynthesis PE(24:0/22:6(4Z,7Z,10Z,13Z,16Z,19Z)) (SMP15864); Phosphatidylethanolamine Biosynthesis PE(24:0/24:0) (SMP15865); Phosphatidylethanolamine Biosynthesis PE(24:0/24:1(15Z)) (SMP15866); Phosphatidylethanolamine Biosynthesis PE(24:1(15Z)/14:0) (SMP15867); Phosphatidylethanolamine Biosynthesis PE(24:1(15Z)/14:1(9Z)) (SMP15868); Phosphatidylethanolamine Biosynthesis PE(24:1(15Z)/15:0) (SMP15869); Phosphatidylethanolamine Biosynthesis PE(24:1(15Z)/16:0) (SMP15870); Phosphatidylethanolamine Biosynthesis PE(24:1(15Z)/16:1(9Z)) (SMP15871); Phosphatidylethanolamine Biosynthesis PE(24:1(15Z)/18:0) (SMP15872); Phosphatidylethanolamine Biosynthesis PE(24:1(15Z)/18:1(11Z)) (SMP15873); Phosphatidylethanolamine Biosynthesis PE(24:1(15Z)/18:1(9Z)) (SMP15874); Phosphatidylethanolamine Biosynthesis PE(24:1(15Z)/18:2(9Z,12Z)) (SMP15875); Phosphatidylethanolamine Biosynthesis PE(24:1(15Z)/18:3(6Z,9Z,12Z)) (SMP15876); Phosphatidylethanolamine Biosynthesis PE(24:1(15Z)/18:3(9Z,12Z,15Z)) (SMP15877); Phosphatidylethanolamine Biosynthesis PE(24:1(15Z)/18:4(6Z,9Z,12Z,15Z)) (SMP15878); Phosphatidylethanolamine Biosynthesis PE(24:1(15Z)/20:0) (SMP15879); Phosphatidylethanolamine Biosynthesis PE(24:1(15Z)/20:1(11Z)) (SMP15880); Phosphatidylethanolamine Biosynthesis PE(24:1(15Z)/20:2(11Z,14Z)) (SMP15881); Phosphatidylethanolamine Biosynthesis PE(24:1(15Z)/20:3(5Z,8Z,11Z)) (SMP15882); Phosphatidylethanolamine Biosynthesis PE(24:1(15Z)/20:3(8Z,11Z,14Z)) (SMP15883); Phosphatidylethanolamine Biosynthesis PE(24:1(15Z)/20:4(5Z,8Z,11Z,14Z)) (SMP15884); Phosphatidylethanolamine Biosynthesis PE(24:1(15Z)/20:4(8Z,11Z,14Z,17Z)) (SMP15885); Phosphatidylethanolamine Biosynthesis PE(24:1(15Z)/20:5(5Z,8Z,11Z,14Z,17Z)) (SMP15886); Phosphatidylethanolamine Biosynthesis PE(24:1(15Z)/22:0) (SMP15887); Phosphatidylethanolamine Biosynthesis PE(24:1(15Z)/22:1(13Z)) (SMP15888); Phosphatidylethanolamine Biosynthesis PE(24:1(15Z)/22:2(13Z,16Z)) (SMP15889); Phosphatidylethanolamine Biosynthesis PE(24:1(15Z)/22:4(7Z,10Z,13Z,16Z)) (SMP15890); Phosphatidylethanolamine Biosynthesis PE(24:1(15Z)/22:5(4Z,7Z,10Z,13Z,16Z)) (SMP15891); Phosphatidylethanolamine Biosynthesis PE(24:1(15Z)/22:5(7Z,10Z,13Z,16Z,19Z)) (SMP15892); Phosphatidylethanolamine Biosynthesis PE(24:1(15Z)/22:6(4Z,7Z,10Z,13Z,16Z,19Z)) (SMP15893); Phosphatidylethanolamine Biosynthesis PE(24:1(15Z)/24:0) (SMP15894); Phosphatidylethanolamine Biosynthesis PE(24:1(15Z)/24:1(15Z)) (SMP15895); Phosphatidylethanolamine Biosynthesis PE(9D3/11D3) (SMP30349); Phosphatidylethanolamine Biosynthesis PE(9D3/11D5) (SMP30350); Phosphatidylethanolamine Biosynthesis PE(9D3/11M3) (SMP30354); Phosphatidylethanolamine Biosynthesis PE(9D3/11M5) (SMP30355); Phosphatidylethanolamine Biosynthesis PE(9D3/13D5) (SMP30351); Phosphatidylethanolamine Biosynthesis PE(9D3/13M5) (SMP30356); Phosphatidylethanolamine Biosynthesis PE(9D3/9D3) (SMP30352); Phosphatidylethanolamine Biosynthesis PE(9D3/9D5) (SMP30353); Phosphatidylethanolamine Biosynthesis PE(9D3/9M5) (SMP30357); Phosphatidylethanolamine Biosynthesis PE(9D5/11D3) (SMP30358); Phosphatidylethanolamine Biosynthesis PE(9D5/11D5) (SMP30359); Phosphatidylethanolamine Biosynthesis PE(9D5/11M3) (SMP30363); Phosphatidylethanolamine Biosynthesis PE(9D5/11M5) (SMP30364); Phosphatidylethanolamine Biosynthesis PE(9D5/13D5) (SMP30360); Phosphatidylethanolamine Biosynthesis PE(9D5/13M5) (SMP30365); Phosphatidylethanolamine Biosynthesis PE(9D5/9D3) (SMP30361); Phosphatidylethanolamine Biosynthesis PE(9D5/9D5) (SMP30362); Phosphatidylethanolamine Biosynthesis PE(9D5/9M5) (SMP30366); Phosphatidylethanolamine Biosynthesis PE(9M5/11D3) (SMP30394); Phosphatidylethanolamine Biosynthesis PE(9M5/11D5) (SMP30395); Phosphatidylethanolamine Biosynthesis PE(9M5/11M3) (SMP30399); Phosphatidylethanolamine Biosynthesis PE(9M5/11M5) (SMP30400); Phosphatidylethanolamine Biosynthesis PE(9M5/13D5) (SMP30396); Phosphatidylethanolamine Biosynthesis PE(9M5/13M5) (SMP30401); Phosphatidylethanolamine Biosynthesis PE(9M5/9D3) (SMP30397); Phosphatidylethanolamine Biosynthesis PE(9M5/9D5) (SMP30398); Phosphatidylethanolamine Biosynthesis PE(9M5/9M5) (SMP30402); Plasmalogen Synthesis (SMP00479)

Associated metabolites:
PC(16:0/16:0); PC(18:1(9Z)/18:1(9Z)); PC(14:0/14:0); PC(14:0/14:1(9Z)); PC(14:0/15:0); PC(14:0/16:0); PC(14:0/16:1(9Z)); PC(14:0/18:0); PC(14:0/18:1(11Z)); PC(14:0/18:1(9Z)); PC(14:0/18:2(9Z,12Z)); PC(14:0/18:3(6Z,9Z,12Z)); PC(14:0/18:3(9Z,12Z,15Z)); PC(14:0/18:4(6Z,9Z,12Z,15Z)); PC(14:0/20:0); PC(14:0/20:1(11Z)); PC(14:0/20:2(11Z,14Z)); PC(14:0/20:3(5Z,8Z,11Z)); PC(14:0/20:3(8Z,11Z,14Z)); PC(14:0/20:4(5Z,8Z,11Z,14Z)); PC(14:0/20:4(8Z,11Z,14Z,17Z)); PC(14:0/20:5(5Z,8Z,11Z,14Z,17Z)); PC(14:0/22:0); PC(14:0/22:1(13Z)); PC(14:0/22:2(13Z,16Z)); PC(14:0/22:4(7Z,10Z,13Z,16Z)); PC(14:0/22:5(4Z,7Z,10Z,13Z,16Z)); PC(14:0/22:5(7Z,10Z,13Z,16Z,19Z)); PC(14:0/22:6(4Z,7Z,10Z,13Z,16Z,19Z)); PC(14:0/24:0); PC(14:0/24:1(15Z)); PC(14:0/P-16:0); PC(14:0/P-18:0); PC(14:0/P-18:1(11Z)); PC(14:0/P-18:1(9Z)); PC(14:1(9Z)/14:0); PC(14:1(9Z)/14:1(9Z)); PC(14:1(9Z)/15:0); PC(14:1(9Z)/16:0); PC(14:1(9Z)/16:1(9Z)); PC(14:1(9Z)/18:0); PC(14:1(9Z)/18:1(11Z)); PC(14:1(9Z)/18:1(9Z)); PC(14:1(9Z)/18:2(9Z,12Z)); PC(14:1(9Z)/18:3(6Z,9Z,12Z)); PC(14:1(9Z)/18:3(9Z,12Z,15Z)); PC(14:1(9Z)/18:4(6Z,9Z,12Z,15Z)); PC(14:1(9Z)/20:0); PC(14:1(9Z)/20:1(11Z)); PC(14:1(9Z)/20:2(11Z,14Z)); PC(14:1(9Z)/20:3(5Z,8Z,11Z)); PC(14:1(9Z)/20:3(8Z,11Z,14Z)); PC(14:1(9Z)/20:4(5Z,8Z,11Z,14Z)); PC(14:1(9Z)/20:4(8Z,11Z,14Z,17Z)); PC(14:1(9Z)/20:5(5Z,8Z,11Z,14Z,17Z)); PC(14:1(9Z)/22:0); PC(14:1(9Z)/22:1(13Z)); PC(14:1(9Z)/22:2(13Z,16Z)); PC(14:1(9Z)/22:4(7Z,10Z,13Z,16Z)); PC(14:1(9Z)/22:5(4Z,7Z,10Z,13Z,16Z)); PC(14:1(9Z)/22:5(7Z,10Z,13Z,16Z,19Z)); PC(14:1(9Z)/22:6(4Z,7Z,10Z,13Z,16Z,19Z)); PC(14:1(9Z)/24:0); PC(14:1(9Z)/24:1(15Z)); PC(14:1(9Z)/P-16:0); PC(14:1(9Z)/P-18:0); PC(14:1(9Z)/P-18:1(11Z)); PC(14:1(9Z)/P-18:1(9Z)); PC(15:0/14:0); PC(15:0/14:1(9Z)); PC(15:0/15:0); PC(15:0/16:0); PC(15:0/16:1(9Z)); PC(15:0/18:0); PC(15:0/18:1(11Z)); PC(15:0/18:1(9Z)); PC(15:0/18:2(9Z,12Z)); PC(15:0/18:3(6Z,9Z,12Z)); PC(15:0/18:3(9Z,12Z,15Z)); PC(15:0/18:4(6Z,9Z,12Z,15Z)); PC(15:0/20:0); PC(15:0/20:1(11Z)); PC(15:0/20:2(11Z,14Z)); PC(15:0/20:3(5Z,8Z,11Z)); PC(15:0/20:3(8Z,11Z,14Z)); PC(15:0/20:4(5Z,8Z,11Z,14Z)); PC(15:0/20:4(8Z,11Z,14Z,17Z)); PC(15:0/20:5(5Z,8Z,11Z,14Z,17Z)); PC(15:0/22:1(13Z)); PC(15:0/22:0); PC(15:0/22:2(13Z,16Z)); PC(15:0/22:4(7Z,10Z,13Z,16Z)); PC(15:0/22:5(4Z,7Z,10Z,13Z,16Z)); PC(15:0/22:5(7Z,10Z,13Z,16Z,19Z)); PC(15:0/22:6(4Z,7Z,10Z,13Z,16Z,19Z)); PC(15:0/24:0); PC(15:0/24:1(15Z)); PC(15:0/P-16:0); PC(15:0/P-18:0); PC(15:0/P-18:1(11Z)); PC(15:0/P-18:1(9Z)); PC(16:0/14:0); PC(16:0/14:1(9Z)); PC(16:0/15:0); PC(16:0/16:1(9Z)); PC(16:0/18:0); PC(16:0/18:1(11Z)); PC(16:0/18:1(9Z)); PC(16:0/18:2(9Z,12Z)); PC(16:0/18:3(6Z,9Z,12Z)); PC(16:0/18:3(9Z,12Z,15Z)); PC(16:0/18:4(6Z,9Z,12Z,15Z)); PC(16:0/20:0); PC(16:0/20:1(11Z)); PC(16:0/20:2(11Z,14Z)); PC(16:0/20:3(5Z,8Z,11Z)); PC(16:0/20:3(8Z,11Z,14Z)); PC(16:0/20:4(5Z,8Z,11Z,14Z)); PC(16:0/20:4(8Z,11Z,14Z,17Z)); PC(16:0/20:5(5Z,8Z,11Z,14Z,17Z)); PC(16:0/22:0); PC(16:0/22:1(13Z)); PC(16:0/22:2(13Z,16Z)); PC(16:0/22:4(7Z,10Z,13Z,16Z)); PC(16:0/22:5(4Z,7Z,10Z,13Z,16Z)); PC(16:0/22:5(7Z,10Z,13Z,16Z,19Z)); PC(16:0/22:6(4Z,7Z,10Z,13Z,16Z,19Z)); PC(16:0/24:0); PC(16:0/24:1(15Z)); PC(16:0/P-16:0); PC(16:0/P-18:0); PC(16:0/P-18:1(11Z)); PC(16:0/P-18:1(9Z)); PC(16:1(9Z)/14:0); PC(16:1(9Z)/14:1(9Z)); PC(16:1(9Z)/15:0); PC(16:1(9Z)/16:0); PC(16:1(9Z)/16:1(9Z)); PC(16:1(9Z)/18:0); PC(16:1(9Z)/18:1(11Z)); PC(16:1(9Z)/18:1(9Z)); PC(16:1(9Z)/18:2(9Z,12Z)); PC(16:1(9Z)/18:3(6Z,9Z,12Z)); PC(16:1(9Z)/18:3(9Z,12Z,15Z)); PC(16:1(9Z)/18:4(6Z,9Z,12Z,15Z)); PC(16:1(9Z)/20:0); PC(16:1(9Z)/20:1(11Z)); PC(16:1(9Z)/20:2(11Z,14Z)); PC(16:1(9Z)/20:3(5Z,8Z,11Z)); PC(16:1(9Z)/20:3(8Z,11Z,14Z)); PC(16:1(9Z)/20:4(5Z,8Z,11Z,14Z)); PC(16:1(9Z)/20:4(8Z,11Z,14Z,17Z)); PC(16:1(9Z)/20:5(5Z,8Z,11Z,14Z,17Z)); PC(16:1(9Z)/22:0); PC(16:1(9Z)/22:1(13Z)); PC(16:1(9Z)/22:2(13Z,16Z)); PC(16:1(9Z)/22:4(7Z,10Z,13Z,16Z)); PC(16:1(9Z)/22:5(4Z,7Z,10Z,13Z,16Z)); PC(16:1(9Z)/22:6(4Z,7Z,10Z,13Z,16Z,19Z)); PC(16:1(9Z)/22:5(7Z,10Z,13Z,16Z,19Z)); PC(16:1(9Z)/24:0); PC(16:1(9Z)/24:1(15Z)); PC(16:1(9Z)/P-16:0); PC(16:1(9Z)/P-18:0); PC(16:1(9Z)/P-18:1(11Z)); PC(16:1(9Z)/P-18:1(9Z)); PC(18:0/14:0); PC(18:0/14:1(9Z)); PC(18:0/15:0); PC(18:0/16:0); PC(18:0/16:1(9Z)); PC(18:0/18:0); PC(18:0/18:1(11Z)); PC(18:0/18:1(9Z)); PC(18:0/18:2(9Z,12Z)); PC(18:0/18:3(6Z,9Z,12Z)); PC(18:0/18:3(9Z,12Z,15Z)); PC(18:0/18:4(6Z,9Z,12Z,15Z)); PC(18:0/20:0); PC(18:0/20:1(11Z)); PC(18:0/20:2(11Z,14Z)); PC(18:0/20:3(5Z,8Z,11Z)); PC(18:0/20:3(8Z,11Z,14Z)); PC(18:0/20:4(5Z,8Z,11Z,14Z)); PC(18:0/20:4(8Z,11Z,14Z,17Z)); PC(18:0/20:5(5Z,8Z,11Z,14Z,17Z)); PC(18:0/22:0); PC(18:0/22:1(13Z)); PC(18:0/22:2(13Z,16Z)); PC(18:0/22:4(7Z,10Z,13Z,16Z)); PC(18:0/22:5(4Z,7Z,10Z,13Z,16Z)); PC(18:0/22:5(7Z,10Z,13Z,16Z,19Z)); PC(18:0/22:6(4Z,7Z,10Z,13Z,16Z,19Z)); PC(18:0/24:0); PC(18:0/24:1(15Z)); PC(18:0/P-16:0); PC(18:0/P-18:0); PC(18:0/P-18:1(11Z)); PC(18:0/P-18:1(9Z)); PC(18:1(11Z)/14:0); PC(18:1(11Z)/14:1(9Z)); PC(18:1(11Z)/15:0); PC(18:1(11Z)/16:0); PC(18:1(11Z)/16:1(9Z)); PC(18:1(11Z)/18:0); PC(18:1(11Z)/18:1(11Z)); PC(18:1(11Z)/18:1(9Z)); PC(18:1(11Z)/18:2(9Z,12Z)); PC(18:1(11Z)/18:3(6Z,9Z,12Z)); PC(18:1(11Z)/18:3(9Z,12Z,15Z)); PC(18:1(11Z)/18:4(6Z,9Z,12Z,15Z)); PC(18:1(11Z)/20:0); PC(18:1(11Z)/20:1(11Z)); PC(18:1(11Z)/20:2(11Z,14Z)); PC(18:1(11Z)/20:3(5Z,8Z,11Z)); PC(18:1(11Z)/20:3(8Z,11Z,14Z)); PC(18:1(11Z)/20:4(5Z,8Z,11Z,14Z)); PC(18:1(11Z)/20:4(8Z,11Z,14Z,17Z)); PC(18:1(11Z)/20:5(5Z,8Z,11Z,14Z,17Z)); PC(18:1(11Z)/22:0); PC(18:1(11Z)/22:1(13Z)); PC(18:1(11Z)/22:2(13Z,16Z)); PC(18:1(11Z)/22:4(7Z,10Z,13Z,16Z)); PC(18:1(11Z)/22:5(4Z,7Z,10Z,13Z,16Z)); PC(18:1(11Z)/22:5(7Z,10Z,13Z,16Z,19Z)); PC(18:1(11Z)/22:6(4Z,7Z,10Z,13Z,16Z,19Z)); PC(18:1(11Z)/24:0); PC(18:1(11Z)/24:1(15Z)); PC(18:1(11Z)/P-16:0); PC(18:1(11Z)/P-18:0); PC(18:1(11Z)/P-18:1(11Z)); PC(18:1(11Z)/P-18:1(9Z)); PC(18:1(9Z)/14:0); PC(18:1(9Z)/14:1(9Z)); PC(18:1(9Z)/15:0); PC(18:1(9Z)/16:0); PC(18:1(9Z)/16:1(9Z)); PC(18:1(9Z)/18:0); PC(18:1(9Z)/18:1(11Z)); PC(18:1(9Z)/18:2(9Z,12Z)); PC(18:1(9Z)/18:3(6Z,9Z,12Z)); PC(18:1(9Z)/18:3(9Z,12Z,15Z)); PC(18:1(9Z)/18:4(6Z,9Z,12Z,15Z)); PC(18:1(9Z)/20:0); PC(18:1(9Z)/20:1(11Z)); PC(18:1(9Z)/20:2(11Z,14Z)); PC(18:1(9Z)/20:3(5Z,8Z,11Z)); PC(18:1(9Z)/20:3(8Z,11Z,14Z)); PC(18:1(9Z)/20:4(5Z,8Z,11Z,14Z)); PC(18:1(9Z)/20:4(8Z,11Z,14Z,17Z)); PC(18:1(9Z)/20:5(5Z,8Z,11Z,14Z,17Z)); PC(18:1(9Z)/22:0); PC(18:1(9Z)/22:1(13Z)); PC(18:1(9Z)/22:2(13Z,16Z)); PC(18:1(9Z)/22:4(7Z,10Z,13Z,16Z)); PC(18:1(9Z)/22:5(4Z,7Z,10Z,13Z,16Z)); PC(18:1(9Z)/22:5(7Z,10Z,13Z,16Z,19Z)); PC(18:1(9Z)/22:6(4Z,7Z,10Z,13Z,16Z,19Z)); PC(18:1(9Z)/24:0); PC(18:1(9Z)/24:1(15Z)); PC(18:1(9Z)/P-16:0); PC(18:1(9Z)/P-18:0); PC(18:1(9Z)/P-18:1(11Z)); PC(18:1(9Z)/P-18:1(9Z)); PC(18:2(9Z,12Z)/14:0); PC(18:2(9Z,12Z)/14:1(9Z)); PC(18:2(9Z,12Z)/15:0); PC(18:2(9Z,12Z)/16:0); PC(18:2(9Z,12Z)/16:1(9Z)); PC(18:2(9Z,12Z)/18:0); PC(18:2(9Z,12Z)/18:1(11Z)); PC(18:2(9Z,12Z)/18:1(9Z)); PC(18:2(9Z,12Z)/18:2(9Z,12Z)); PC(18:2(9Z,12Z)/20:3(5Z,8Z,11Z)); PC(18:2(9Z,12Z)/18:3(6Z,9Z,12Z)); PC(18:2(9Z,12Z)/18:3(9Z,12Z,15Z)); PC(18:2(9Z,12Z)/18:4(6Z,9Z,12Z,15Z)); PC(18:2(9Z,12Z)/20:0); PC(18:2(9Z,12Z)/20:1(11Z)); PC(18:2(9Z,12Z)/20:2(11Z,14Z)); PC(18:2(9Z,12Z)/20:3(8Z,11Z,14Z)); PC(18:2(9Z,12Z)/20:4(5Z,8Z,11Z,14Z)); PC(18:2(9Z,12Z)/20:4(8Z,11Z,14Z,17Z)); PC(18:2(9Z,12Z)/20:5(5Z,8Z,11Z,14Z,17Z)); PC(18:2(9Z,12Z)/22:0); PC(18:2(9Z,12Z)/22:1(13Z)); PC(18:2(9Z,12Z)/22:2(13Z,16Z)); PC(18:2(9Z,12Z)/22:4(7Z,10Z,13Z,16Z)); PC(18:2(9Z,12Z)/22:5(4Z,7Z,10Z,13Z,16Z)); PC(18:2(9Z,12Z)/22:5(7Z,10Z,13Z,16Z,19Z)); PC(18:2(9Z,12Z)/22:6(4Z,7Z,10Z,13Z,16Z,19Z)); PC(18:2(9Z,12Z)/24:0); PC(18:2(9Z,12Z)/24:1(15Z)); PC(18:2(9Z,12Z)/P-16:0); PC(18:2(9Z,12Z)/P-18:0); PC(18:2(9Z,12Z)/P-18:1(11Z)); PC(18:2(9Z,12Z)/P-18:1(9Z)); PC(18:3(6Z,9Z,12Z)/14:0); PC(18:3(6Z,9Z,12Z)/14:1(9Z)); PC(18:3(6Z,9Z,12Z)/15:0); PC(18:3(6Z,9Z,12Z)/16:0); PC(18:3(6Z,9Z,12Z)/16:1(9Z)); PC(18:3(6Z,9Z,12Z)/18:0); PC(18:3(6Z,9Z,12Z)/18:1(11Z)); PC(18:3(6Z,9Z,12Z)/18:1(9Z)); PC(18:3(6Z,9Z,12Z)/18:2(9Z,12Z)); PC(18:3(6Z,9Z,12Z)/18:3(6Z,9Z,12Z)); PC(18:3(6Z,9Z,12Z)/18:3(9Z,12Z,15Z)); PC(18:3(6Z,9Z,12Z)/18:4(6Z,9Z,12Z,15Z)); PC(18:3(6Z,9Z,12Z)/20:0); PC(18:3(6Z,9Z,12Z)/20:1(11Z)); PC(18:3(6Z,9Z,12Z)/20:2(11Z,14Z)); PC(18:3(6Z,9Z,12Z)/20:3(5Z,8Z,11Z)); PC(18:3(6Z,9Z,12Z)/20:3(8Z,11Z,14Z)); PC(18:3(6Z,9Z,12Z)/20:4(5Z,8Z,11Z,14Z)); PC(18:3(6Z,9Z,12Z)/20:4(8Z,11Z,14Z,17Z)); PC(18:3(6Z,9Z,12Z)/20:5(5Z,8Z,11Z,14Z,17Z)); PC(18:3(6Z,9Z,12Z)/22:0); PC(18:3(6Z,9Z,12Z)/22:1(13Z)); PC(18:3(6Z,9Z,12Z)/22:2(13Z,16Z)); PC(18:3(6Z,9Z,12Z)/22:4(7Z,10Z,13Z,16Z)); PC(18:3(6Z,9Z,12Z)/22:5(4Z,7Z,10Z,13Z,16Z)); PC(18:3(6Z,9Z,12Z)/22:5(7Z,10Z,13Z,16Z,19Z)); PC(18:3(6Z,9Z,12Z)/22:6(4Z,7Z,10Z,13Z,16Z,19Z)); PC(18:3(6Z,9Z,12Z)/24:0); PC(18:3(6Z,9Z,12Z)/24:1(15Z)); PC(18:3(6Z,9Z,12Z)/P-16:0); PC(18:3(6Z,9Z,12Z)/P-18:0); PC(18:3(6Z,9Z,12Z)/P-18:1(11Z)); PC(18:3(6Z,9Z,12Z)/P-18:1(9Z)); PC(18:3(9Z,12Z,15Z)/14:0); PC(18:3(9Z,12Z,15Z)/14:1(9Z)); PC(18:3(9Z,12Z,15Z)/15:0); PC(18:3(9Z,12Z,15Z)/16:0); PC(18:3(9Z,12Z,15Z)/16:1(9Z)); PC(18:3(9Z,12Z,15Z)/18:0); PC(18:3(9Z,12Z,15Z)/18:1(11Z)); PC(18:3(9Z,12Z,15Z)/18:1(9Z)); PC(18:3(9Z,12Z,15Z)/18:2(9Z,12Z)); PC(18:3(9Z,12Z,15Z)/18:3(6Z,9Z,12Z)); PC(18:3(9Z,12Z,15Z)/18:3(9Z,12Z,15Z)); PC(18:3(9Z,12Z,15Z)/18:4(6Z,9Z,12Z,15Z)); PC(18:3(9Z,12Z,15Z)/20:0); PC(18:3(9Z,12Z,15Z)/20:1(11Z)); PC(18:3(9Z,12Z,15Z)/20:2(11Z,14Z)); PC(18:3(9Z,12Z,15Z)/20:3(5Z,8Z,11Z)); PC(18:3(9Z,12Z,15Z)/20:3(8Z,11Z,14Z)); PC(18:3(9Z,12Z,15Z)/20:4(5Z,8Z,11Z,14Z)); PC(18:3(9Z,12Z,15Z)/20:4(8Z,11Z,14Z,17Z)); PC(18:3(9Z,12Z,15Z)/20:5(5Z,8Z,11Z,14Z,17Z)); PC(18:3(9Z,12Z,15Z)/22:0); PC(18:3(9Z,12Z,15Z)/22:1(13Z)); PC(18:3(9Z,12Z,15Z)/22:2(13Z,16Z)); PC(18:3(9Z,12Z,15Z)/22:4(7Z,10Z,13Z,16Z)); PC(18:3(9Z,12Z,15Z)/22:5(4Z,7Z,10Z,13Z,16Z)); PC(18:3(9Z,12Z,15Z)/22:5(7Z,10Z,13Z,16Z,19Z)); PC(18:3(9Z,12Z,15Z)/22:6(4Z,7Z,10Z,13Z,16Z,19Z)); PC(18:3(9Z,12Z,15Z)/24:0); PC(18:3(9Z,12Z,15Z)/24:1(15Z)); PC(18:3(9Z,12Z,15Z)/P-16:0); PC(18:3(9Z,12Z,15Z)/P-18:0); PC(18:3(9Z,12Z,15Z)/P-18:1(11Z)); PC(18:3(9Z,12Z,15Z)/P-18:1(9Z)); PC(18:4(6Z,9Z,12Z,15Z)/14:0); PC(18:4(6Z,9Z,12Z,15Z)/14:1(9Z)); PC(18:4(6Z,9Z,12Z,15Z)/15:0); PC(18:4(6Z,9Z,12Z,15Z)/16:0); PC(18:4(6Z,9Z,12Z,15Z)/16:1(9Z)); PC(18:4(6Z,9Z,12Z,15Z)/18:0); PC(18:4(6Z,9Z,12Z,15Z)/18:1(11Z)); PC(18:4(6Z,9Z,12Z,15Z)/18:1(9Z)); PC(18:4(6Z,9Z,12Z,15Z)/18:2(9Z,12Z)); PC(18:4(6Z,9Z,12Z,15Z)/18:3(6Z,9Z,12Z)); PC(18:4(6Z,9Z,12Z,15Z)/18:3(9Z,12Z,15Z)); PC(18:4(6Z,9Z,12Z,15Z)/18:4(6Z,9Z,12Z,15Z)); PC(18:4(6Z,9Z,12Z,15Z)/20:0); PC(18:4(6Z,9Z,12Z,15Z)/20:1(11Z)); PC(18:4(6Z,9Z,12Z,15Z)/20:2(11Z,14Z)); PC(18:4(6Z,9Z,12Z,15Z)/20:3(5Z,8Z,11Z)); PC(18:4(6Z,9Z,12Z,15Z)/20:3(8Z,11Z,14Z)); PC(18:4(6Z,9Z,12Z,15Z)/20:4(5Z,8Z,11Z,14Z)); PC(18:4(6Z,9Z,12Z,15Z)/20:4(8Z,11Z,14Z,17Z)); PC(18:4(6Z,9Z,12Z,15Z)/20:5(5Z,8Z,11Z,14Z,17Z)); PC(18:4(6Z,9Z,12Z,15Z)/22:0); PC(18:4(6Z,9Z,12Z,15Z)/22:1(13Z)); PC(18:4(6Z,9Z,12Z,15Z)/22:2(13Z,16Z)); PC(18:4(6Z,9Z,12Z,15Z)/22:4(7Z,10Z,13Z,16Z)); PC(18:4(6Z,9Z,12Z,15Z)/22:5(4Z,7Z,10Z,13Z,16Z)); PC(18:4(6Z,9Z,12Z,15Z)/22:5(7Z,10Z,13Z,16Z,19Z)); PC(18:4(6Z,9Z,12Z,15Z)/22:6(4Z,7Z,10Z,13Z,16Z,19Z)); PC(18:4(6Z,9Z,12Z,15Z)/24:0); PC(18:4(6Z,9Z,12Z,15Z)/24:1(15Z)); PC(18:4(6Z,9Z,12Z,15Z)/P-16:0); PC(18:4(6Z,9Z,12Z,15Z)/P-18:0); PC(18:4(6Z,9Z,12Z,15Z)/P-18:1(11Z)); PC(18:4(6Z,9Z,12Z,15Z)/P-18:1(9Z)); PC(20:0/14:0); PC(20:0/14:1(9Z)); PC(20:0/15:0); PC(20:0/16:0); PC(20:0/16:1(9Z)); PC(20:0/18:0); PC(20:0/18:1(11Z)); PC(20:0/18:1(9Z)); PC(20:0/18:2(9Z,12Z)); PC(20:0/18:3(6Z,9Z,12Z)); PC(20:0/18:3(9Z,12Z,15Z)); PC(20:0/18:4(6Z,9Z,12Z,15Z)); PC(20:0/20:0); PC(20:0/20:1(11Z)); PC(20:0/20:2(11Z,14Z)); PC(20:0/20:3(5Z,8Z,11Z)); PC(20:0/20:3(8Z,11Z,14Z)); PC(20:0/20:4(5Z,8Z,11Z,14Z)); PC(20:0/20:4(8Z,11Z,14Z,17Z)); PC(20:0/20:5(5Z,8Z,11Z,14Z,17Z)); PC(20:0/22:0); PC(20:0/22:1(13Z)); PC(20:0/22:2(13Z,16Z)); PC(20:0/22:4(7Z,10Z,13Z,16Z)); PC(20:0/22:5(4Z,7Z,10Z,13Z,16Z)); PC(20:0/22:5(7Z,10Z,13Z,16Z,19Z)); PC(20:0/22:6(4Z,7Z,10Z,13Z,16Z,19Z)); PC(20:0/24:0); PC(20:0/24:1(15Z)); PC(20:0/P-16:0); PC(20:0/P-18:0); PC(20:0/P-18:1(11Z)); PC(20:0/P-18:1(9Z)); PC(20:1(11Z)/14:0); PC(20:1(11Z)/14:1(9Z)); PC(20:1(11Z)/15:0); PC(20:1(11Z)/16:0); PC(20:1(11Z)/16:1(9Z)); PC(20:1(11Z)/18:0); PC(20:1(11Z)/18:1(11Z)); PC(20:1(11Z)/18:1(9Z)); PC(20:1(11Z)/18:2(9Z,12Z)); PC(20:1(11Z)/18:3(6Z,9Z,12Z)); PC(20:1(11Z)/18:3(9Z,12Z,15Z))